# Lipopolysaccharide Biosynthesis (SMP0403610)

Organism: Neisseria meningitidis 053442
Category: Metabolite Pathway / Metabolic
Propagated by homology from SMP0000851

## Description
E. coli lipid A is synthesized on the cytoplasmic surface of the inner membrane. Starting with either the fructose 6-phosphate produced by glycolysis and pyruvate dehydrogenase or obtained from the interaction with D-fructose interacting with a mannose PTS permease. Fructose 6-phosphate interacts with L-glutamine through a D-fructose-6-phosphate aminotransferase resulting into a L-glutamic acid and a glucosamine 6-phosphate. The latter compound is isomerized through a phosphoglucosamine mutase resulting a glucosamine 1-phosphate. This compound is acetylated, interacting with acetyl-CoA through a bifunctional protein glmU resulting in a Coenzyme A, hydrogen ion and N-acetyl-glucosamine 1-phosphate. The latter interacts with UTP and hydrogen ion through the bifunctional protein glmU resulting in a pyrophosphate and a UDP-N-acetylglucosamine. UDP-N-acetylglucosamine iinteracts with (3R)-3-hydroxymyristoyl-[acp] through an UDP-N-acetylglucosamine acyltransferase resulting in a holo-[acp] and a UDP-3-O[(3R)-3-hydroxymyristoyl]-N-acetyl-alpha-D-glucosamine. The latter continues and reacts with water through UDP-3-O-acyl-N-acetylglucosamine deacetylase resulting in an acetic acid and UDP-3-O-(3-hydroxymyristoyl)-α-D-glucosamine. The latter compound interacts with (3R)-3-hydroxymyristoyl-[acp] through UDP-3-O-(R-3-hydroxymyristoyl)-glucosamine N-acyltransferase releasing a hydrogen ion, a holo-acp and UDP-2-N,3-O-bis[(3R)-3-hydroxytetradecanoyl]-α-D-glucosamine. The latter compound is hydrolase by interacting with water and a UDP-2,3-diacylglucosamine hydrolase resulting in UMP, hydrogen ion and 2,3-bis[(3R)-3-hydroxymyristoyl]-α-D-glucosaminyl 1-phosphate. The latter interacts with a UDP-2-N,3-O-bis[(3R)-3-hydroxytetradecanoyl]-α-D-glucosamine through a lipid A disaccharide synthase resulting in a release of UDP, hydrogen ion and a lipid A disaccharide. The lipid A disaccharide is phosphorylated by an ATP mediated tetraacyldisaccharide 4'-kinase resulting in the release of hydrogen ion and lipid IVA. A D-ribulose 5-phosphate is isomerized with D-arabinose 5-phosphate isomerase 2 resulting in a D-arabinose 5-phosphate. D-arabinose 5-phosphate interacts with water and phosphoenolpyruvic acid through a 3-deoxy-D-manno-octulosonate 8-phosphate synthase resulting in the release of phosphate and 3-deoxy-D-manno-octulosonate 8-phosphate. This compound interacts with water through a 3-deoxy-D-manno-octulosonate 8-phosphate phosphatase thus releasing a phosphate and a 3-deoxy-D-manno-octulosonate. The latter compound interacts with CTP through a 3-deoxy-D-manno-octulosonate cytidylyltransferase resulting in a pyrophosphate and CMP-3-deoxy-α-D-manno-octulosonate. CMP-3-deoxy-α-D-manno-octulosonate and lipid IVA interact with each other through a KDO transferase resulting in CMP, hydrogen ion and alpha-Kdo-(2-->6)-lipid IVA. The latter compound reacts with CMP-3-deoxy-α-D-manno-octulosonate through a KDO transferase resulting in a CMP, hydrogen ion, and a a-Kdo-(2->4)-a-Kdo-(2->6)-lipid IVA. The latter compound can either react with a palmitoleoyl-acp through a palmitoleoyl acyltransferase resulting in the release of a holo-acyl carriere protein and a Kdo2-palmitoleoyl-lipid IVa which in turn reacts with a myristoyl-acp through a myristoyl-acp dependent acyltransferase resulting in a release of a holo-acp and a Kdo2-lipid A, cold adapted, or it can interact with a dodecanoyl-[acp] lauroyl acyltransferase resulting in a holo-[acp] and a (KDO)2-(lauroyl)-lipid IVA. The latter compound reacts with a myristoyl-[acp] through a myristoyl-acyl carrier protein (ACP)-dependent acyltransferase resulting in a holo-[acp], (KDO)2-lipid A. The latter compound reacts with ADP-L-glycero-beta-D-manno-heptose through ADP-heptose:LPS heptosyltransferase I resulting hydrogen ion, ADP, heptosyl-KDO2-lipid A. The latter compound interacts with ADP-L-glycero-beta-D-manno-heptose through ADP-heptose:LPS heptosyltransferase II resulting in ADP, hydrogen ion and (heptosyl)2-Kdo2-lipid A. The latter compound UDP-glucose interacts with (heptosyl)2-Kdo2-lipid A resulting in UDP, hydrogen ion and glucosyl-(heptosyl)2-Kdo2-lipid A. Glucosyl-(heptosyl)2-Kdo2-lipid A (Escherichia coli) is phosphorylated through an ATP-mediated lipopolysaccharide core heptose (I) kinase resulting in ADP, hydrogen ion and glucosyl-(heptosyl)2-Kdo2-lipid A-phosphate. The latter compound interacts with ADP-L-glycero-beta-D-manno-heptose through a lipopolysaccharide core heptosyl transferase III resulting in ADP, hydrogen ion, and glucosyl-(heptosyl)3-Kdo2-lipid A-phosphate. The latter compound is phosphorylated through an ATP-driven lipopolysaccharide core heptose (II) kinase resulting in ADP, hydrogen ion and glucosyl-(heptosyl)3-Kdo2-lipid A-bisphosphate. The latter compound interacts with UDP-alpha-D-galactose through a UDP-D-galactose:(glucosyl)lipopolysaccharide-1,6-D-galactosyltransferase resulting in a UDP, a hydrogen ion and a galactosyl-glucosyl-(heptosyl)3-Kdo2-lipid A-bisphosphate. The latter compound interacts with UDP-glucose through a (glucosyl)LPS α-1,3-glucosyltransferase resulting in a hydrogen ion, a UDP and galactosyl-(glucosyl)2-(heptosyl)3-Kdo2-lipid A-bisphosphate. This compound then interacts with UDP-glucose through a UDP-glucose:(glucosyl)LPS α-1,2-glucosyltransferase resulting in UDP, a hydrogen ion and galactosyl-(glucosyl)3-(heptosyl)3-Kdo2-lipid A-bisphosphate. This compound then interacts with ADP-L-glycero-beta-D-manno-heptose through a lipopolysaccharide core biosynthesis; heptosyl transferase IV; probably hexose transferase resulting in a Lipid A-core. A lipid A-core is then exported into the periplasmic space by a lipopolysaccharide ABC transporter. The lipid A-core is then flipped to the outer surface of the inner membrane by the ATP-binding cassette (ABC) transporter, MsbA. An additional integral membrane protein, YhjD, has recently been implicated in LPS export across the IM. The smallest LPS derivative that supports viability in E. coli is lipid IVA. However, it requires mutations in either MsbA or YhjD, to suppress the normally lethal consequence of an incomplete lipid A . Recent studies with deletion mutants implicate the periplasmic protein LptA, the cytosolic protein LptB, and the IM proteins LptC, LptF, and LptG in the subsequent transport of nascent LPS to the outer membrane (OM), where the LptD/LptE complex flips LPS to the outer surface.